One subsystem of 262728.6 (emmamglass/PATHGENN), a genome-scale metabolic model of Haemophilus influenzae R2866: 8 reactions and 12 genes.
The model file names no subsystems; reactions are grouped by the subsystem or pathway that their identifiers have in BiGG, VMH, KEGG or MetaCyc, so a group may be only a fragment of its pathway.
Gene identifiers with a prefix, such as hip:CGSHiEE_03345, appear to be sequence matches in KEGG and can belong to other species.

- L-Lactate + 2 Cytochrome c3+ ⇌ Pyruvate + 2 H+ + 2 Cytochrome c2+ in the cytosol. L-Lactate Dehydrogenase (Ferricytochrome) (EC 1.1.2.3), encoded by hip:CGSHiEE_03345.
- CoA + Pyruvate ⇌ Acetyl-CoA + Formate in the cytosol. Pyruvate Formate Lyase (EC 2.3.1.54), encoded by bhud:A6A11_07110 or hin:HI0180.
- D-Lactate + NAD ⇌ NADH + Pyruvate + H+ in the cytosol. D-Lactate Dehydrogenase (EC 1.1.1.28), encoded by hiz:R2866_0618 or hiz:R2866_0805.
- NTP + Pyruvate ⇌ NDP + Phosphoenolpyruvate + H+ in the cytosol. NTP:pyruvate O2-phosphotransferase (EC 2.7.1.40), encoded by hiz:R2866_1108.
- H2O + CO2 + Phosphoenolpyruvate ⇌ Oxaloacetate + Phosphate + H+ in the cytosol. Phosphoenolpyruvate Carboxylase (EC 4.1.1.31), encoded by hiz:R2866_1175.
- NADP + L-Malate ⇌ NADPH + CO2 + Pyruvate in the cytosol. Malate Dehydrogenase (Oxaloacetate Decarboxylating) (Nadp+) (EC 1.1.1.40), encoded by hiz:R2866_0833.
- (R)-S-Lactoylglutathione + H2O ⇌ GSH + H+ + D-Lactate in the cytosol. Glyoxalase Ii (EC 3.1.2.6), encoded by hil:HICON_14380 or hiz:R2866_0856 or msq:BKP64_05115.
- (R)-S-Lactoylglutathione ⇌ GSH + 2-Oxopropanal in the cytosol. (R)-S-Lactoylglutathione methylglyoxal-lyase (isomerizing) (EC 4.4.1.5), encoded by hip:CGSHiEE_01415.

Genes: bhud:A6A11_07110, hin:HI0180, hiz:R2866_1175, hiz:R2866_0618, hiz:R2866_0805, hip:CGSHiEE_03345, hil:HICON_14380, hiz:R2866_0856, msq:BKP64_05115, hip:CGSHiEE_01415, hiz:R2866_1108, hiz:R2866_0833

Subsystem: Pyruvate metabolism